ROS detoxification in Homo sapiens
Subsystem of blankName (saracardoso/Metabolic_Models), a genome-scale metabolic model of Homo sapiens. It holds 10 reactions and 4 genes.

1. MAR03960, EC 1.15.1.1
   2 H+ + 2 O2- → H2O2 + O2  (cytosol)
   Genes: SOD3 or SOD2 or SOD1
   Evidence: PMID 17603022, 6240978, 7876265 Closed in the default model.

2. MAR03980, EC 1.11.1.6
   2 H2O2 → 2 H2O + O2  (cytosol)
   Genes: CAT
   Evidence: PMID 12054464, 1657986 Closed in the default model.

3. MAR03982, EC 1.11.1.6
   2 H2O2 → 2 H2O + O2  (mitochondria)
   Genes: CAT
   Evidence: PMID 12054464, 1657986

4. MAR04767, EC 2.4.1.95
   bilirubin + bilirubin-bisglucuronoside → 2 bilirubin-monoglucuronoside  (endoplasmic reticulum)

5. MAR06608
   hydroxide → hydroxyl radical  (cytosol) Closed in the default model.

6. MAR08409, EC 1.15.1.1
   2 H+ + 2 O2- → H2O2 + O2  (extracellular)
   Genes: SOD3 Closed in the default model.

7. MAR08410, EC 1.15.1.1
   2 H+ + 2 O2- → H2O2 + O2  (mitochondria)
   Genes: SOD2

8. MAR08413, EC 1.15.1.1
   2 H+ + 2 O2- → H2O2 + O2  (nucleus)
   Genes: SOD1

9. MAR08415, EC 1.15.1.1
   2 H+ + 2 O2- → H2O2 + O2  (peroxisome)
   Genes: SOD1

10. Catalase
   2 H2O2 → 2 H2O + O2  (endoplasmic reticulum)